One subsystem of combined_model (LewisLabUCSD/celegans_reconciliation), a genome-scale metabolic model of an organism or community that the file does not name: 27 reactions and 29 genes.

- 2-Oxoglutarate + Ornithine <=> L-Glutamate + L-Glutamate 5-semialdehyde in the mitochondrion. L-Ornithine:2-oxo-acid aminotransferase, encoded by C16A3.10.
- L-Glutamate 5-semialdehyde <=> H2O + H+ + 1-Pyrroline-5-carboxylate in the mitochondrion. L-glutamate 5-semialdehyde dehydratase, mitochondrial, encoded by NA.
- Nicotinamide adenine dinucleotide - reduced + 2 H+ + 1-Pyrroline-5-carboxylate <=> Nicotinamide adenine dinucleotide + L-Proline in the mitochondrion. L-Proline:NAD+ 5-oxidoreductase, encoded by M153.1.
- Flavin adenine dinucleotide oxidized + L-Proline => H+ + 1-Pyrroline-5-carboxylate + Flavin adenine dinucleotide reduced in the mitochondrion. L-proline:(acceptor) oxidoreductase, encoded by B0513.5.
- 2 H+ + Nicotinamide adenine dinucleotide phosphate - reduced + 1-Pyrroline-5-carboxylate => Nicotinamide adenine dinucleotide phosphate + L-Proline in the mitochondrion. L-Proline:NADP+ 5-oxidoreductase, encoded by M153.1.
- Nicotinamide adenine dinucleotide + H2O + L-Glutamate 5-semialdehyde => Nicotinamide adenine dinucleotide - reduced + 2 H+ + L-Glutamate in the mitochondrion. L-Glutamate 5-semialdehyde:NAD+ oxidoreductase, encoded by alh-6.
- ATP + L-Glutamate => ADP + L-Glutamate 5-phosphate in the mitochondrion. ATP:L-glutamate 5-phosphotransferase, encoded by alh-13.
- H+ + Nicotinamide adenine dinucleotide phosphate - reduced + L-Glutamate 5-phosphate => Phosphate + Nicotinamide adenine dinucleotide phosphate + L-Glutamate 5-semialdehyde in the mitochondrion. L-glutamate-5-semialdehyde:NADP+ 5-oxidoreductase (phosphorylating), encoded by alh-13.
- 2 H+ + Nicotinamide adenine dinucleotide - reduced + 1-Pyrroline-5-carboxylate <=> Nicotinamide adenine dinucleotide + L-Proline in the cytosol. L-Proline:NAD+ 5-oxidoreductase, encoded by F55G1.9.
- 2-Oxoglutarate + O2 + L-Proline => CO2 + Succinate + trans-4-Hydroxy-L-proline in the cytosol. L-Proline,2-oxoglutarate:oxygen oxidoreductase (4-hydroxylating), encoded by C14E2.4 or Y43F8B.19 or dpy-18 or phy-2 or phy-3 or phy-4.
- Nicotinamide adenine dinucleotide + trans-4-Hydroxy-L-proline <=> 2 H+ + Nicotinamide adenine dinucleotide - reduced + L-1-Pyrroline-3-hydroxy-5-carboxylate in the cytosol. trans-4-Hydroxy-L-proline:NAD+ 5-oxidoreductase, encoded by F55G1.9.
- Nicotinamide adenine dinucleotide phosphate + trans-4-Hydroxy-L-proline <=> 2 H+ + Nicotinamide adenine dinucleotide phosphate - reduced + L-1-Pyrroline-3-hydroxy-5-carboxylate in the cytosol. trans-4-Hydroxy-L-proline:NADP+ 5-oxidoreductase, encoded by F55G1.9.
- Nicotinamide adenine dinucleotide + trans-4-Hydroxy-L-proline <=> Nicotinamide adenine dinucleotide - reduced + 2 H+ + L-1-Pyrroline-3-hydroxy-5-carboxylate in the mitochondrion. trans-4-Hydroxy-L-proline:NAD+ 5-oxidoreductase, encoded by M153.1.
- Nicotinamide adenine dinucleotide + 2 H2O + L-1-Pyrroline-3-hydroxy-5-carboxylate => Nicotinamide adenine dinucleotide - reduced + H+ + L-erythro-4-Hydroxyglutamate in the mitochondrion. L-1-Pyrroline-3-hydroxy-5-carboxylate:NAD+ oxidoreductase, encoded by alh-6.
- Nicotinamide adenine dinucleotide + H2O + L-4-Hydroxyglutamate semialdehyde <=> Nicotinamide adenine dinucleotide - reduced + 2 H+ + L-erythro-4-Hydroxyglutamate in the mitochondrion. L-erythro-4-Hydroxyglutamate:NAD+ oxidoreductase, encoded by alh-6.
- 2-Oxoglutarate + L-erythro-4-Hydroxyglutamate => L-Glutamate + 4-Hydroxy-2-oxoglutarate in the mitochondrion. L-erythro-4-hydroxyglutamate:2-oxoglutarate aminotransferase, encoded by got-2.1 or got-2.2.
- 2 H2O + Nicotinamide adenine dinucleotide phosphate + L-1-Pyrroline-3-hydroxy-5-carboxylate => H+ + Nicotinamide adenine dinucleotide phosphate - reduced + L-erythro-4-Hydroxyglutamate in the mitochondrion. L-1-Pyrroline-3-hydroxy-5-carboxylate:NADP+ oxidoreductase, encoded by alh-6.
- Nicotinamide adenine dinucleotide phosphate + trans-4-Hydroxy-L-proline <=> 2 H+ + Nicotinamide adenine dinucleotide phosphate - reduced + L-1-Pyrroline-3-hydroxy-5-carboxylate in the mitochondrion. trans-4-Hydroxy-L-proline:NADP+ 5-oxidoreductase, encoded by M153.1.
- H2O + H+ + L-1-Pyrroline-3-hydroxy-5-carboxylate <=> L-4-Hydroxyglutamate semialdehyde in the mitochondrion. L-1-Pyrroline-3-hydroxy-5-carboxylate spontaneous conversion to L-4-Hydroxyglutamate semialdehyde, mitochondrial, encoded by NA.
- 2-Oxoglutarate + L-erythro-4-Hydroxyglutamate => L-Glutamate + 4-Hydroxy-2-oxoglutarate in the cytosol. L-erythro-4-hydroxyglutamate:2-oxoglutarate aminotransferase, encoded by got-1.1 or got-1.2 or got-1.3.
- H2O + N-acetyl-L-ornithine <=> Acetate + Ornithine in the cytosol. N2-Acetyl-L-ornithine amidohydrolase, encoded by (C06A6.4 or C10C5.3 or C10C5.5) or C44E12.1.
- H+ + Ornithine => CO2 + Putrescine in the cytosol. L-ornithine carboxy-lyase (putrescine-forming), encoded by F53F10.2 or odc-1.
- Acetyl-CoA + Putrescine => H+ + Coenzyme A + N-Acetylputrescine in the cytosol. acetyl-CoA:putrescine N-acetyltransferase, encoded by D2023.4.
- H2O + O2 + N-Acetylputrescine => Hydrogen peroxide + Ammonium + N4-Acetylaminobutanal in the cytosol. N-Acetylputrescine:oxygen oxidoreductase (deaminating) (flavin-containing), encoded by amx-2.
- H2O + Nicotinamide adenine dinucleotide + N4-Acetylaminobutanal => 2 H+ + Nicotinamide adenine dinucleotide - reduced + 4-Acetamidobutanoate in the cytosol. N4-Acetylaminobutanal:NAD+ oxidoreductase, encoded by (alh-2 or alh-4) or alh-12.
- H2O + 4-Acetamidobutanoate => Acetate + 4-Aminobutanoate in the cytosol. 4-acetamidobutanoate amidohydrolase, encoded by unknown gene.
- 2 H+ + Nicotinamide adenine dinucleotide phosphate - reduced + 1-Pyrroline-5-carboxylate => Nicotinamide adenine dinucleotide phosphate + L-Proline in the cytosol. L-Proline:NADP+ 5-oxidoreductase, encoded by F55G1.9.

Subsystem: Arginine and proline metabolism